Glutathione metabolism in Helicobacter pylori 51
Subsystem of 290847.5 (emmamglass/PATHGENN), a genome-scale metabolic model of Helicobacter pylori 51. It holds 9 reactions and 5 genes.
The model file names no subsystems; reactions are grouped by the subsystem or pathway that their identifiers have in BiGG, VMH, KEGG or MetaCyc, so a group may be only a fragment of its pathway.
The model names genes by KEGG entries, such as hpd:KHP_0495. These are probably homologs, not this organism's own genes.

1. S-adenosylmethioninamine:cadaverine 3-aminopropyltransferase (rxn12049_c), EC 2.5.1.16
   Cadaverine + S-Adenosylmethioninamine ⇌ Aminopropylcadaverine + H+ + 5-Methylthioadenosine  (cytosol)
   Genes: hpd:KHP_0495

2. Isocitrate Dehydrogenase (Nadp+) (rxn33806_c), EC 1.1.1.42
   NADP + Isocitrate → NADPH + CO2 + 2-Oxoglutarate  (cytosol)
   Genes: hpd:KHP_1254

3. (5-Glutamyl)-peptide:amino-acid 5-glutamyltransferase (rxn11997_c), EC 2.3.2.2
   R-S-Glutathione + H2O ⇌ R-S-Cysteinylglycine + L-Glutamate  (cytosol)
   Genes: hpd:KHP_1017

4. Glutathione Gamma-Glutamylaminopeptidase (rxn33431_c), EC 2.3.2.2, 3.4.19.13
   H2O + GSH ⇌ L-Glutamate + Cys-Gly  (cytosol)
   Genes: hpd:KHP_1017

5. Glutathione:L-Amino-Acid 5-Glutamyltransferase (rxn05952_c), EC 2.3.2.2
   L-Amino acid + GSH ⇌ (5-L-Glutamyl)-L-amino acid + Cys-Gly  (cytosol)
   Genes: hpd:KHP_1017

6. L-cysteinylglycine dipeptidase (rxn32991_c), EC 3.4.11.1, 3.4.11.2, 3.4.11.23
   H2O + Cys-Gly ⇌ Glycine + L-Cysteine  (cytosol)
   Genes: hpd:KHP_0748

7. Cytosol Aminopeptidase (rxn31689_c), EC 3.4.11.1, 3.4.11.2, 3.4.11.23
   H2O + R-S-Cysteinylglycine ⇌ R-S-Alanine + Glycine  (cytosol)
   Genes: hpd:KHP_0748

8. gamma-L-Glutamyl-L-cysteinyl-glycine:spermidine ligase (ADP-forming) (rxn01403_c), EC 6.3.1.8, 6.3.1.9
   GSH + ATP + Spermidine → Glutathionylspermidine + ADP + Phosphate + H+  (cytosol)
   Genes: zal:AZF00_15680

9. gamma-L-Glutamyl-L-cysteinyl-glycine:spermidine amidase (rxn01404_c), EC 3.5.1.-, 3.5.1.78
   H2O + Glutathionylspermidine ⇌ GSH + Spermidine  (cytosol)
   Genes: zal:AZF00_15680